469616.30 (emmamglass/PATHGENN): Glutathione metabolism
Organism: Fusobacterium mortiferum ATCC 9817
5 reactions and 3 genes.
The model file names no subsystems; reactions are grouped by the subsystem or pathway that their identifiers have in BiGG, VMH, KEGG or MetaCyc, so a group may be only a fragment of its pathway.
The model names genes by KEGG entries, such as hpaz:K756_11830. These are probably homologs, not this organism's own genes.

1. (5-Glutamyl)-peptide:amino-acid 5-glutamyltransferase, EC 2.3.2.2
   R-S-Glutathione + H2O <-> R-S-Cysteinylglycine + L-Glutamate  (cytosol)
   Genes: hpaz:K756_11830

2. Glutathione Gamma-Glutamylaminopeptidase, EC 2.3.2.2, 3.4.19.13
   H2O + GSH <-> L-Glutamate + Cys-Gly  (cytosol)
   Genes: hpaz:K756_11830

3. L-cysteinylglycine dipeptidase, EC 3.4.11.1, 3.4.11.2, 3.4.11.23
   Cys-Gly + H2O <-> Glycine + L-Cysteine  (cytosol)
   Genes: fmo:C4N19_12910 or fmo:C4N19_07690

4. Cytosol Aminopeptidase, EC 3.4.11.1, 3.4.11.2, 3.4.11.23
   R-S-Cysteinylglycine + H2O <-> R-S-Alanine + Glycine  (cytosol)
   Genes: fmo:C4N19_12910 or fmo:C4N19_07690

5. Glutathione:L-Amino-Acid 5-Glutamyltransferase, EC 2.3.2.2
   L-Amino acid + GSH <-> (5-L-Glutamyl)-L-amino acid + Cys-Gly  (cytosol)
   Genes: hpaz:K756_11830